One subsystem of 76123.5 (emmamglass/ProbioticsAndWomensHealth), a genome-scale metabolic model of Hoylesella enoeca: 58 reactions and 49 genes.
The model file names no subsystems; reactions are grouped by the subsystem or pathway that their identifiers have in BiGG, VMH, KEGG or MetaCyc, so a group may be only a fragment of its pathway.
Identifiers like mfn:Ga0123462_0850 are KEGG genes, often of other species, which seem to stand in for this genome's matching genes.

reaction | equation | compartment | EC | gene rule | PMID
5'-Nucleotidase (Dcmp) | dCMP + H2O → Deoxycytidine + Phosphate | cytosol | 3.1.3.-, 3.1.3.5 | mfn:Ga0123462_0850 or peo:AS203_01950 or peo:AS203_09005 or dun:FDZ78_08885 or ibu:IB211_02953c or vma:VAB18032_03575 | -
Deoxycytidine aminohydrolase | H2O + H+ + Deoxycytidine ⇌ NH3 + Deoxyuridine | cytosol | 3.5.4.14, 3.5.4.5 | peo:AS203_06480 or dau:Daud_2046 | -
ATP:deoxyuridine 5'-phosphotransferase | ATP + Deoxyuridine ⇌ ADP + H+ + dUMP | cytosol | 2.7.1.21 | peo:AS203_01430 | -
5'-Nucleotidase (Dump) | dUMP + H2O → Deoxyuridine + Phosphate | cytosol | 3.1.3.5 | mfn:Ga0123462_0850 or peo:AS203_01950 or peo:AS203_09005 or dun:FDZ78_08885 or ibu:IB211_02953c or vma:VAB18032_03575 | -
deoxyuridine:orthophosphate 2-deoxy-D-ribosyltransferase | Phosphate + Deoxyuridine ⇌ Uracil + deoxyribose-1-phosphate | cytosol | 2.4.2.1, 2.4.2.23, 2.4.2.3 | peo:AS203_02210 or peo:AS203_02085 | -
Uridine:Phosphate Alpha-D-Ribosyltransferase | Phosphate + Uridine ⇌ Uracil + Ribose 1-phosphate | cytosol | 2.4.2.2, 2.4.2.3 | peo:AS203_02210 | -
UMP diphosphorylase | Uracil + PRPP → PPi + H+ + UMP | cytosol | 2.4.2.9 | peo:AS203_11120 | -
Rxnqt-4150 | UMP + H2O → Uridine + Phosphate | cytosol | 3.1.3.5 | mfn:Ga0123462_0850 or peo:AS203_01950 or peo:AS203_09005 or dun:FDZ78_08885 or ibu:IB211_02953c or vma:VAB18032_03575 | -
ITP:uridine 5'-phosphotransferase | ITP + Uridine ⇌ IDP + H+ + UMP | cytosol | 2.7.1.48 | peo:AS203_04540 or peo:AS203_00335 | -
ITP:cytidine 5'-phosphotransferase | ITP + Cytidine ⇌ CMP + H+ + IDP | cytosol | 2.7.1.48 | peo:AS203_04540 or peo:AS203_00335 | -
Ump Kinase | ATP + H+ + UMP ⇌ ADP + UDP | cytosol | 2.7.4.14, 2.7.4.22, 2.7.4.4 | bpb:bpr_I1473 or peo:AS203_09400 or peo:AS203_01400 or rho:RHOM_07605 | -
dUTP:uridine 5'-phosphotransferase | Uridine + dUTP ⇌ H+ + UMP + dUDP | cytosol | 2.7.1.48 | peo:AS203_04540 or peo:AS203_00335 | -
dGTP:uridine 5'-phosphotransferase | dGTP + Uridine ⇌ H+ + UMP + dGDP | cytosol | 2.7.1.48 | peo:AS203_04540 or peo:AS203_00335 | -
GTP:uridine 5'-phosphotransferase | GTP + Uridine ⇌ GDP + H+ + UMP | cytosol | 2.7.1.48 | peo:AS203_04540 or peo:AS203_00335 | -
UTP:uridine 5'-phosphotransferase | UTP + Uridine ⇌ UDP + H+ + UMP | cytosol | 2.7.1.48 | peo:AS203_04540 or peo:AS203_00335 | -
dCTP:uridine 5'-phosphotransferase | Uridine + dCTP ⇌ H+ + UMP + dCDP | cytosol | 2.7.1.48 | peo:AS203_04540 or peo:AS203_00335 | -
dTTP:uridine 5'-phosphotransferase | Uridine + TTP ⇌ H+ + UMP + dTDP | cytosol | 2.7.1.48 | peo:AS203_04540 or peo:AS203_00335 | -
ATP:uridine 5'-phosphotransferase | ATP + Uridine ⇌ ADP + H+ + UMP | cytosol | 2.7.1.48 | peo:AS203_04540 or peo:AS203_00335 | -
dATP:uridine 5'-phosphotransferase | dATP + Uridine ⇌ H+ + UMP + dADP | cytosol | 2.7.1.48 | peo:AS203_04540 or peo:AS203_00335 | -
dATP:cytidine 5'-phosphotransferase | dATP + Cytidine ⇌ CMP + H+ + dADP | cytosol | 2.7.1.48 | peo:AS203_04540 or peo:AS203_00335 | -
dTTP:cytidine 5'-phosphotransferase | TTP + Cytidine ⇌ dTDP + CMP + H+ | cytosol | 2.7.1.48 | peo:AS203_04540 or peo:AS203_00335 | -
ATP:dTMP phosphotransferase | ATP + H+ + dTMP ⇌ ADP + dTDP | cytosol | 2.7.4.12, 2.7.4.13, 2.7.4.9 | - | -
2'-Deoxycytidine diphosphate:oxidized-thioredoxin 2'-oxidoreductase | CDP + trdrd ⇌ dCDP + H2O + trdox | cytosol | 1.17.4.1 | peo:AS203_06495 or peo:AS203_11390 or peo:AS203_11395 | -
Cytidylate Kinase | ATP + H+ + dCMP ⇌ ADP + dCDP | cytosol | 2.7.4.14, 2.7.4.25 | bpb:bpr_I1473 or peo:AS203_09400 or rho:RHOM_07605 | -
dCTP:cytidine 5'-phosphotransferase | dCTP + Cytidine ⇌ CMP + H+ + dCDP | cytosol | 2.7.1.48 | peo:AS203_04540 or peo:AS203_00335 | -
2'-Deoxyuridine 5'-diphosphate:oxidized-thioredoxin | trdrd + UDP ⇌ dUDP + trdox + H2O | cytosol | 1.17.4.1 | peo:AS203_06495 or peo:AS203_11390 or peo:AS203_11395 | -
dUTP:cytidine 5'-phosphotransferase | dUTP + Cytidine ⇌ CMP + H+ + dUDP | cytosol | 2.7.1.48 | peo:AS203_04540 or peo:AS203_00335 | -
Thioredoxin Reductase (Nadph) | NADPH + H+ + trdox ⇌ NADP + trdrd | cytosol | 1.6.4.5, 1.8.1.9 | peo:AS203_04485 or mdx:BTO20_18380 or tnr:Thena_0898 or msp:Mspyr1_52030 or mye:AB431_13555 | -
2'-Deoxyuridine 5'-Triphosphate:Oxydized-Thioredoxin 2'-Oxidoreductase | CTP + trdrd ⇌ H2O + dCTP + trdox | cytosol | 1.17.4.2 | cfm:BJL90_04050 | -
2'-Deoxyuridine 5'-Triphosphate:Oxydized-Thioredoxin 2'-Oxidoreductase | UTP + trdrd ⇌ H2O + dUTP + trdox | cytosol | 1.17.4.2 | cfm:BJL90_04050 | -
Dutp Pyrophosphatase | dUTP + H2O → PPi + 2 H+ + dUMP | cytosol | 3.6.1.19, 3.6.1.23 | peo:AS203_00045 or bvu:BVU_2575 or ave:Arcve_0813 or peo:AS203_11765 | -
Dcmp Aminohydrolase | H2O + H+ + dCMP ⇌ NH3 + dUMP | cytosol | 3.5.4.12 | peo:AS203_05760 | -
5,10-Methylenetetrahydrofolate:dUMP C-methyltransferase | 5-10-Methylenetetrahydrofolate + dUMP → dTMP + Dihydrofolate | cytosol | 2.1.1.45 | peo:AS203_04920 | -
5'-nucleotidase (dTMP) | dTMP + H2O → Thymidine + Phosphate | cytosol | 3.1.3.35, 3.1.3.5 | mfn:Ga0123462_0850 or peo:AS203_01950 or peo:AS203_09005 or dun:FDZ78_08885 or ibu:IB211_02953c or vma:VAB18032_03575 | -
ATP:thymidine 5'-phosphotransferase | Thymidine + ATP ⇌ dTMP + ADP + H+ | cytosol | 2.7.1.21 | peo:AS203_01430 | -
dGTP:cytidine 5'-phosphotransferase | dGTP + Cytidine ⇌ CMP + H+ + dGDP | cytosol | 2.7.1.48 | peo:AS203_04540 or peo:AS203_00335 | -
Cytidine Deaminase | H2O + H+ + Cytidine ⇌ NH3 + Uridine | cytosol | 3.5.4.5 | peo:AS203_06480 or dau:Daud_2046 | -
Cytidine-5'-Monophosphate Phosphohydrolase | CMP + H2O → Cytidine + Phosphate | cytosol | 3.1.3.5, 3.1.3.91 | mfn:Ga0123462_0850 or peo:AS203_01950 or peo:AS203_09005 or dun:FDZ78_08885 or ibu:IB211_02953c or vma:VAB18032_03575 | -
UTP:cytidine 5'-phosphotransferase | UTP + Cytidine ⇌ UDP + CMP + H+ | cytosol | 2.7.1.48 | peo:AS203_04540 or peo:AS203_00335 | -
ATP:cytidine 5'-phosphotransferase | ATP + Cytidine ⇌ ADP + CMP + H+ | cytosol | 2.7.1.-, 2.7.1.213, 2.7.1.48 | peo:AS203_04540 or peo:AS203_00335 | -
GTP:cytidine 5'-phosphotransferase | GTP + Cytidine ⇌ GDP + CMP + H+ | cytosol | 2.7.1.-, 2.7.1.48 | peo:AS203_04540 or peo:AS203_00335 | -
CARBPSYN-RXN | H2O + 2 ATP + L-Glutamine + H2CO3 → Carbamoylphosphate + 2 ADP + Phosphate + L-Glutamate + 2 H+ | cytosol | 6.3.5.5 | peo:AS203_04415 or peo:AS203_04420 or haxi:HAALTHF_04080n | -
ASPCARBTRANS-RXN | L-Aspartate + Carbamoylphosphate → Phosphate + H+ + N-Carbamoyl-L-aspartate | cytosol | 2.1.3.2 | peo:AS203_06790 or peo:AS203_06785 | -
Dihydroorotase | N-Carbamoyl-L-aspartate + H+ ⇌ S-Dihydroorotate + H2O | cytosol | 3.5.2.3 | peo:AS203_06820 | -
(S)-Dihydroorotate:Nad+ Oxidoreductase | NAD + S-Dihydroorotate ⇌ NADH + H+ + Orotate | cytosol | 1.3.1.14, 1.3.3.2 | tsu:Tresu_2513 or peo:AS203_07635 | -
OPRT | PPi + H+ + Orotidylic acid ⇌ Orotate + PRPP | cytosol | 2.4.2.10 | peo:AS203_11460 | -
Dihydroorotate Dehydrogenase (Ambiguous) | O2 + S-Dihydroorotate → H2O2 + Orotate | cytosol | 1.3.3.1, 1.3.98.1 | ldb:Ldb1530 | -
ODCase | Orotidylic acid + H+ → CO2 + UMP | cytosol | 4.1.1.23 | peo:AS203_05225 | -
Cytidylate Kinase | ATP + CMP + H+ ⇌ ADP + CDP | cytosol | 2.7.4.14, 2.7.4.25 | bpb:bpr_I1473 or peo:AS203_09400 or rho:RHOM_07605 | -
3-Hydroxypropionate:Nadp+ Oxidoreductase | Hydracrylic acid + NADP ⇌ 3-Oxopropanoate + NADPH + H+ | cytosol | 1.1.1.-, 1.1.1.298 | peo:AS203_08070 | -
5-Methylcytosine aminohydrolase | 5-Methylcytosine + H2O + H+ ⇌ Thymine + NH3 | cytosol | 3.5.4.1 | loki:Lokiarch_40350 | -
Cytosine aminohydrolase | Cytosine + H2O + H+ → NH3 + Uracil | cytosol | 3.5.4.1 | loki:Lokiarch_40350 | -
CTP synthase | H2O + ATP + L-Glutamine + UTP → ADP + Phosphate + L-Glutamate + CTP + 2 H+ | cytosol | 6.3.4.2 | peo:AS203_05850 or hhm:BN341_18130 | -
Utp:Ammonia Ligase (Adp-Forming) | ATP + NH3 + UTP → ADP + Phosphate + CTP + 2 H+ | cytosol | 6.3.4.2 | peo:AS203_05850 or hhm:BN341_18130 | -
2',3'-Cyclic UMP 3'-nucleotidohydrolase | 2',3'-Cyclic UMP + H2O ⇌ 3'-UMP + H+ | cytosol | 3.1.4.16 | peo:AS203_04765 | -
3'-nucleotidase (3'-UMP) | H2O + 3'-UMP → Phosphate + Uridine | cytosol | 3.1.3.6 | peo:AS203_04765 | -
2',3'-Cyclic CMP 3'-nucleotidohydrolase | 2',3'-Cyclic CMP + H2O ⇌ 3'-CMP + H+ | cytosol | 3.1.4.16 | peo:AS203_04765 | -
3'-nucleotidase (3'-cMP) | H2O + 3'-CMP → Phosphate + Cytidine | cytosol | 3.1.3.6 | peo:AS203_04765 | -

Subsystem: Pyrimidine metabolism